One subsystem of AGORA2 Streptococcus sanguinis SK355, a genome-scale metabolic model of Streptococcus sanguinis SK355, version 2.01: 16 reactions and 21 genes.

1. beta-D-Glucose-6-phosphateNADP+ 1-oxoreductase, EC 1.1.1.49
   beta-D-glucose 6-phosphate + NADP+ ⇌ 6-phospho-D-glucono-1,5-lactone + H+ + NADPH  (cytosol)
   Genes: 888816.3.2018_46.peg

2. 6-Phosphogluconolactonase, EC 3.1.1.31
   6-phospho-D-glucono-1,5-lactone + H2O → 6-Phospho-D-gluconate + H+  (cytosol)
   Genes: 888816.3.1417_32.peg

3. Phosphogluconate Dehydrogenase, EC 1.1.1.351, 1.1.1.44
   6-Phospho-D-gluconate + NADP+ → CO2 + NADPH + D-ribulose 5-phosphate(2-)  (cytosol)
   Genes: 888816.3.2243_18.peg

4. Ribulose 5-Phosphate 3-Epimerase, EC 5.1.3.1
   D-ribulose 5-phosphate(2-) ⇌ D-xylulose 5-phosphate(2-)  (cytosol)
   Genes: (WP_002928040.1 or HMPREF9389_RS09750) or (HMPREF9389_RS01865 or WP_009443641.1)

5. Transketolase, EC 2.2.1.1
   alpha-D-Ribose 5-phosphate + D-xylulose 5-phosphate(2-) ⇌ Glyceraldehyde 3-phosphate + Sedoheptulose 7-phosphate  (cytosol)
   Genes: 888816.3.244_42.peg

6. 2-Deoxy-D-ribose-5-phosphate acetaldehyde-lyase, EC 4.1.2.4
   2-deoxy-D-ribose 5-phosphate(2-) ⇌ Acetaldehyde + Glyceraldehyde 3-phosphate  (cytosol)
   Genes: HMPREF9389_RS03555

7. Transaldolase, EC 2.2.1.2
   Glyceraldehyde 3-phosphate + Sedoheptulose 7-phosphate ⇌ D-Erythrose 4-phosphate + D-Fructose 6-phosphate  (cytosol)
   Genes: 888816.3.1102_41.peg or 888816.3.802_41.peg

8. Sedoheptulose 1,7-bisphosphate D-glyceraldehyde-3-phosphate-lyase, EC 4.1.2.13
   Sedoheptulose 1,7-bisphosphate ⇌ Dihydroxyacetone phosphate + D-Erythrose 4-phosphate  (cytosol)
   Genes: HMPREF9389_RS10445

9. Transketolase, EC 2.2.1.1
   D-Erythrose 4-phosphate + D-xylulose 5-phosphate(2-) ⇌ D-Fructose 6-phosphate + Glyceraldehyde 3-phosphate  (cytosol)
   Genes: 888816.3.244_42.peg

10. ATPSedoheptulose 7-phosphate 1-phosphotransferase, EC 2.7.1.11
   ATP + Sedoheptulose 7-phosphate → ADP + H+ + Sedoheptulose 1,7-bisphosphate  (cytosol)
   Genes: HMPREF9389_RS04405

11. Ribose-5-Phosphate Isomerase, EC 5.3.1.6
   alpha-D-Ribose 5-phosphate ⇌ D-ribulose 5-phosphate(2-)  (cytosol)
   Genes: 888816.3.1758_39.peg

12. glucose 6-phosphate dehydrogenase
   D-Glucose 6-phosphate + NADP+ → 6-phospho-D-glucono-1,5-lactone + H+ + NADPH  (cytosol)
   Genes: 888816.3.2018_46.peg

13. ATP:Sedoheptulose 1-Phosphotransferase, EC 2.7.1.3
   Sedoheptulose + ATP ⇌ Sedoheptulose 1-phosphate + ADP + H+  (cytosol)
   Genes: HMPREF9389_RS03570

14. Phosphopentomutase, EC 5.4.2.-, 5.4.2.2, 5.4.2.7
   alpha-D-Ribose 1-phosphate ⇌ alpha-D-Ribose 5-phosphate  (cytosol)
   Genes: WP_002930748.1 or HMPREF9389_RS02520 or WP_002930594.1

15. Phosphoribosylpyrophosphate Synthetase, EC 2.7.6.1
   ATP + alpha-D-Ribose 5-phosphate ⇌ AMP + H+ + 5-Phospho-alpha-D-ribose 1-diphosphate  (cytosol)
   Genes: HMPREF9389_RS02755 or HMPREF9389_RS08345 or WP_002928639.1

16. 2-Deoxy-D-Ribose 1-Phosphate 1, 5-Phosphomutase Ec:5.4.2.7
   2-Deoxy-D-ribose 1-phosphate ⇌ 2-deoxy-D-ribose 5-phosphate(2-)  (cytosol)
   Genes: WP_002930748.1 or WP_002930594.1 or HMPREF9389_RS02520

Genes: HMPREF9389_RS03555, HMPREF9389_RS10445, 888816.3.2018_46.peg, 888816.3.2243_18.peg, HMPREF9389_RS03570, HMPREF9389_RS04405, 888816.3.1417_32.peg, WP_002930748.1, HMPREF9389_RS02520, WP_002930594.1, HMPREF9389_RS02755, HMPREF9389_RS08345, WP_002928639.1, WP_002928040.1, HMPREF9389_RS09750, HMPREF9389_RS01865, WP_009443641.1, 888816.3.1758_39.peg, 888816.3.1102_41.peg, 888816.3.802_41.peg, 888816.3.244_42.peg

Subsystem: Pentose phosphate pathway